ArabidopsisCoreModel (emilpaulitz/PCM): Ubiquinone and other terpenoid-quinone biosynthesis,MetaCyc:phylloquinol biosynthesis
Organism: an organism or community that the file does not name
3 reactions and 3 genes.

- [PR010401] Phytyl_diphosphate + 2-Carboxy-1,4-naphthoquinone => CO2 + Diphosphate, Pyrophosphate + 2-Phytyl-1,4-naphthoquinone in the chloroplast. phytyl-diphosphate:2-carboxy-1,4-naphthoquinone phytyltransferase (EC 2.5.1.130), encoded by At1g60600. Evidence and GPR from Uniprot or BRENDA
- H+ + NADPH + 2-Phytyl-1,4-naphthoquinone <=> NADP+ + Demethylphylloquinol in the chloroplast. NADPH:demethylphylloquinone oxidoreductase (EC 1.6.5.12), encoded by At5g08740.
- Adenosylmethionine + Demethylphylloquinol <=> H+ + Adenosylhomocysteine + Phylloquinol in the chloroplast. S-adenosyl-L-methionine:2-phytyl-1,4-naphthoquinol C-methyltransferase (EC 2.1.1.329), encoded by At1g23360.